One subsystem of Path2Models BMID000000141577, a genome-scale metabolic model of Bordetella bronchiseptica (strain ATCC BAA-588 / NCTC 13252 / RB50): 26 reactions and 64 genes.
The model assigns no subsystems; reactions are grouped by the KEGG pathway of their KEGG reaction, so a group may be only a fragment of its pathway. Arrows are two-way because the pipeline did not curate directions.

reaction | equation | compartment | EC | gene rule | PMID
oxalosuccinate carboxy-lyase (2-oxoglutarate-forming) | H(+) + oxalatosuccinate(3-) <=> CO(2) + 2-oxoglutarate | intracellular | 1.1.1.41, 1.1.1.42, 4.1.1.- | BB3924 or MetaCyc_BB3924_MONOMER | -
R00621 | 2 H(+) + 2-oxoglutarate + Thiamine diphosphate <=> CO(2) + 3-Carboxy-1-hydroxypropyl-ThPP | intracellular | 1.2.4.2 | BB3669 or BB2538 or BB3010 or BB3667 or BB3668 or BB4695 | -
R03316 | [Dihydrolipoyllysine-residue succinyltransferase] S-succinyldihydrolipoyllysine + Thiamine diphosphate <=> 3-Carboxy-1-hydroxypropyl-ThPP + Enzyme N6-(lipoyl)lysine | intracellular | 1.2.4.2 | BB3669 or BB2538 or BB3010 or BB3667 or BB3668 or BB4695 | -
R03270 | H(+) + [Dihydrolipoyllysine-residue acetyltransferase] S-acetyldihydrolipoyllysine + Thiamine diphosphate <=> 2-Hydroxyethyl-ThPP + Enzyme N6-(lipoyl)lysine | intracellular | 1.2.4.1 | BB2536 or BB3672 or BB4704A or BB4705 or BB2537 or BB2538 or BB3010 or BB3667 or BB4695 or BB4703 | -
pyruvate:thiamin diphosphate acetaldehydetransferase (decarboxylating) | H(+) + H(+) + pyruvate + Thiamine diphosphate <=> CO(2) + 2-Hydroxyethyl-ThPP | intracellular | 1.2.4.1, 2.2.1.6, 4.1.1.1 | BB2536 or BB3672 or BB4704A or BB4705 or BB0337 or BB0349 or BB0743 or BB0923 or BB1424 or BB1427 or BB2649 or BB3822 or BB3886 or BB3887 or BB4967 or BB2537 or BB2538 or BB3010 or BB3667 or BB4695 or BB4703 | -
GTP:oxaloacetate carboxy-lyase (adding GTP;phosphoenolpyruvate-forming) | H(+) + oxaloacetate + GTP <=> CO(2) + GDP(2-) + phosphoenolpyruvate | intracellular | 4.1.1.32 | BB2434 or BB0420 or MetaCyc_BB2434_MONOMER | -
ITP:oxaloacetate carboxy-lyase (adding ITP; phosphoenolpyruvate-forming) | H(+) + CO(2) + phosphoenolpyruvate + IDP <=> ITP(3-) + oxaloacetate | intracellular | 4.1.1.32, 4.1.1.49 | BB2434 or BB0420 | -
Succinate:CoA ligase (IDP-forming) | H(+) + phosphate + IDP + succinyl-CoA(5-) <=> CoA + succinate(2-) + ITP(3-) | intracellular | 6.2.1.4 | BB2081 or BB2082 | -
Succinate:CoA ligase (ADP-forming) | ADP + phosphate + succinyl-CoA(5-) <=> CoA + succinate(2-) + ATP | intracellular | 6.2.1.4, 6.2.1.5 | BB2081 or BB2082 | -
Succinate:CoA ligase (GDP-forming) | H(+) + CoA + succinate(2-) + GTP <=> GDP(2-) + phosphate + succinyl-CoA(5-) | intracellular | 6.2.1.4 | BB2081 or BB2082 | -
succinyl-CoA:enzyme N6-(dihydrolipoyl)lysine S-succinyltransferase | dihydrolipoylprotein + succinyl-CoA(5-) <=> CoA + [Dihydrolipoyllysine-residue succinyltransferase] S-succinyldihydrolipoyllysine | intracellular | 2.3.1.61 | BB3668 or BB2538 or BB3010 or BB3667 or BB3669 or BB4695 | -
2-oxoglutarate:ferredoxin oxidoreductase (decarboxylating) | 2 H(+) + CO(2) + 2 reduced ferredoxin + succinyl-CoA(5-) <=> CoA + 2 oxidized ferredoxin + 2-oxoglutarate | intracellular | 1.2.7.3 | BB2538 or BB3010 or BB3667 or BB3668 or BB3669 or BB4695 | -
Isocitrate:NAD+ oxidoreductase (decarboxylating) | NAD(+) + isocitrate(3-) <=> NADH(2-) + CO(2) + 2-oxoglutarate | intracellular | 1.1.1.286, 1.1.1.41 | BB3924 | -
pyruvate:ferredoxin 2-oxidoreductase (CoA-acetylating) | H(+) + CO(2) + reduced ferredoxin + acetyl-CoA(4-) <=> CoA + oxidized ferredoxin + pyruvate | intracellular | 1.2.7.-, 1.2.7.1 | BB2536 or BB2537 or BB2538 or BB3010 or BB3667 or BB3672 or BB4695 or BB4703 or BB4704A or BB4705 | -
Pyruvate:carbon-dioxide ligase (ADP-forming) | pyruvate + ATP + bicarbonate <=> H(+) + oxaloacetate + ADP + phosphate | intracellular | 6.4.1.1 | BB0610 or MetaCyc_BB0610_MONOMER | -
acetyl-CoA:oxaloacetate C-acetyltransferase (thioester-hydrolysing) | H2O + acetyl-CoA(4-) + oxaloacetate <=> H(+) + CoA + citrate | intracellular | 2.3.3.1, 2.3.3.3, 4.1.3.7 | BB2822 or BB3677 or BB0353 or BB0589 or BB2650 or BB2826 or BB3948 or BB4078 or MetaCyc_BB3677_MONOMER | -
citrate hydro-lyase (cis-aconitate-forming) | H2O + cis-aconitate(3-) <=> citrate | intracellular | 4.2.1.3, 4.2.1.4 | BB1342 or BB1844 or BB1850 or BB3687 or MetaCyc_BB0566_MONOMER or MetaCyc_BB1342_MONOMER or MetaCyc_BB3687_MONOMER or MetaCyc_BB1844_MONOMER or MetaCyc_BB1850_MONOMER | -
acetyl-CoA:oxaloacetate C-acetyltransferase [(pro-S)-carboxymethyl-forming, ADP-phosphorylating] | CoA + citrate + ATP <=> acetyl-CoA(4-) + oxaloacetate + ADP + phosphate | intracellular | 2.3.3.8, 4.1.3.6 | BB2822 or BB3677 or BB0353 or BB0589 or BB2650 or BB2826 or BB3948 or BB4078 | -
acetyl-CoA:enzyme N6-(dihydrolipoyl)lysine S-acetyltransferase | dihydrolipoylprotein + acetyl-CoA(4-) <=> CoA + [Dihydrolipoyllysine-residue acetyltransferase] S-acetyldihydrolipoyllysine | intracellular | 2.3.1.12 | BB2537 or BB4703 or BB2536 or BB2538 or BB3010 or BB3667 or BB3672 or BB4695 or BB4704A or BB4705 | -
(S)-malate:NAD+ oxidoreductase | H(+) + NADH(2-) + oxaloacetate <=> NAD(+) + (S)-malate | intracellular | 1.1.1.299, 1.1.1.37, 1.1.1.38 | BB3684 or MetaCyc_BB1997_MONOMER or MetaCyc_BB3684_MONOMER | -
(S)-malate hydro-lyase (fumarate-forming) | H2O + fumarate(2-) <=> (S)-malate | intracellular | 4.2.1.2 | BB0355 or BB0356 or BB4054 or BB4081 or MetaCyc_BB4081_MONOMER or MetaCyc_BB4054_MONOMER | -
enzyme N6-(dihydrolipoyl)lysine:NAD+ oxidoreductase | H(+) + NADH(2-) + Enzyme N6-(lipoyl)lysine <=> dihydrolipoylprotein + NAD(+) | intracellular | 1.8.1.4 | BB2538 or BB3010 or BB3667 or BB4695 or BB3668 or BB3669 or BB2536 or BB2537 or BB3672 or BB4703 or BB4704A or BB4705 | -
ATP:oxaloacetate carboxy-lyase (transphosphorylating;phosphoenolpyruvate-forming) | CO(2) + ADP + phosphoenolpyruvate <=> ATP + oxaloacetate | intracellular | 4.1.1.49 | BB0420 or BB2434 | -
Succinate:ubiquinone oxidoreductase | succinate(2-) + Ubiquinone <=> Ubiquinol + fumarate(2-) | intracellular | 1.3.5.1 | BB1347 or BB3679 or BB3680 or BB3681 or BB3682 | -
Isocitrate:NADP+ oxidoreductase | H(+) + oxalatosuccinate(3-) + NADPH <=> NADP(+) + isocitrate(3-) | intracellular | 1.1.1.42 | BB3924 | -
isocitrate hydro-lyase (cis-aconitate-forming) | H2O + cis-aconitate(3-) <=> isocitrate(3-) | intracellular | 4.2.1.3 | BB1342 or BB1844 or BB1850 or BB3687 | -

Genes: BB2536, BB3672, BB4704A, BB4705, BB0337, BB0349, BB0743, BB0923, BB1424, BB1427, BB2649, BB3822, BB3886, BB3887, BB4967, BB2537, BB2538, BB3010, BB3667, BB4695, BB4703, BB3668, BB3669, BB2434, BB0420, MetaCyc_BB2434_MONOMER, BB2081, BB2082, BB3924, MetaCyc_BB3924_MONOMER, BB0355, BB0356, BB4054, BB4081, MetaCyc_BB4081_MONOMER, MetaCyc_BB4054_MONOMER, BB1342, BB1844, BB1850, BB3687, MetaCyc_BB0566_MONOMER, MetaCyc_BB1342_MONOMER, MetaCyc_BB3687_MONOMER, MetaCyc_BB1844_MONOMER, MetaCyc_BB1850_MONOMER, BB2822, BB3677, BB0353, BB0589, BB2650, BB2826, BB3948, BB4078, MetaCyc_BB3677_MONOMER, BB3684, MetaCyc_BB1997_MONOMER, MetaCyc_BB3684_MONOMER, BB0610, MetaCyc_BB0610_MONOMER, BB1347, BB3679, BB3680, BB3681, BB3682

Subsystem: Citrate cycle (TCA cycle)